One subsystem of Model Exported from COBRA Toolbox (emilpaulitz/PCM), a genome-scale metabolic model of Arabidopsis thaliana: 8 reactions and 20 genes.

- alpha-D-Glucose 6-phosphate <-> 2 H+, proton + beta-D-glucose 6-phosphate in the chloroplast. alpha-D-Glucose 6-phosphate ketol-isomerase (EC 5.3.1.9, 5.1.3.15), encoded by lcl_NC_048264.1_prot_XP_034580152.1_2732. Rhea 16249, 16250; KEGG R02739; MetaNetX MNXR153713.
- ThPP, Thiamine pyrophosphate + 2 H+, proton + Xylulose 5-phosphate <-> Glyceraldehyde 3-phosphate + alpha,beta-Dihydroxyethyl-TPP in the chloroplast. D-xylulose-5-phosphate:thiamin diphosphate glycolaldehydetransferase; (EC 2.2.1.1), encoded by LOC117852393 or LOC117856847 or lcl_NC_048266.1_prot_XP_034590363.1_272 or lcl_NC_048266.1_prot_XP_034591587.1_277. KEGG R06861; MetaNetX MNXR110598.
- 2 H+, proton + Glyceraldehyde 3-phosphate + Sedoheptulose 7-phosphate <-> D-Fructose 6-phosphate + Erythrose 4-phosphate in the chloroplast. sedoheptulose-7-phosphate:D-glyceraldehyde-3-phosphate glyceronetransferase (EC 2.2.1.2), encoded by LOC117857288 or lcl_NC_048267.1_prot_XP_034595765.1_5064 or lcl_NC_048267.1_prot_XP_034595767.1_5065. Rhea 17053, 17054; KEGG R08575; MetaNetX MNXR112107.
- alpha-D-Glucose 6-phosphate <-> D-Fructose 6-phosphate in the chloroplast. alpha-D-Glucose 6-phosphate ketol-isomerase (EC 5.3.1.9), encoded by LOC117843611 or lcl_NC_048264.1_prot_XP_034580152.1_2732. Rhea 11816, 11817; KEGG R02740; MetaNetX MNXR197739.
- ThPP, Thiamine pyrophosphate + 2 H+, proton + Sedoheptulose 7-phosphate <-> D-Ribose 5-phosphate + alpha,beta-Dihydroxyethyl-TPP in the chloroplast. D-sedoheptulose-7-phosphate:thiamin diphosphate glycolaldehydetransferase (EC 2.2.1.1), encoded by LOC117852393 or LOC117856847 or lcl_NC_048266.1_prot_XP_034590363.1_272 or lcl_NC_048266.1_prot_XP_034591587.1_277. KEGG R06863; MetaNetX MNXR143595.
- D-Ribose 5-phosphate <-> Ribulose 5-phosphate in the chloroplast. D-ribose-5-phosphate aldose-ketose-isomerase (EC 5.3.1.6), encoded by LOC117843523. KEGG R01056; MetaNetX MNXR189850.
- Ribulose 5-phosphate <-> Xylulose 5-phosphate in the chloroplast. D-Ribulose-5-phosphate 3-epimerase (EC 5.1.3.1), encoded by LOC117837357 or lcl_NC_048271.1_prot_XP_034572857.1_5966. Rhea 13677, 13678; KEGG R01529; MetaNetX MNXR104083.
- Nicotinamide adenine dinucleotide phosphate + beta-D-glucose 6-phosphate -> Nicotinamide adenine dinucleotide phosphate - reduced + H+, proton + Glucono-delta-lactone-6-phosphate in the chloroplast. beta-D-glucose-6-phosphate:NADP+ 1-oxoreductase (EC 1.1.1.49), encoded by LOC117837487 or LOC117839537 or LOC117863960 or lcl_NC_048269.1_prot_XP_034603789.1_342 or lcl_NC_048271.1_prot_XP_034575777.1_4092 or lcl_NC_048271.1_prot_XP_034575778.1_4094 or lcl_NC_048271.1_prot_XP_034575779.1_4093 or lcl_NC_048271.1_prot_XP_034575780.1_4095. KEGG R02736; MetaNetX MNXR191105.

Genes: LOC117843523, LOC117837357, lcl_NC_048271.1_prot_XP_034572857.1_5966, LOC117837487, LOC117839537, LOC117863960, lcl_NC_048269.1_prot_XP_034603789.1_342, lcl_NC_048271.1_prot_XP_034575777.1_4092, lcl_NC_048271.1_prot_XP_034575778.1_4094, lcl_NC_048271.1_prot_XP_034575779.1_4093, lcl_NC_048271.1_prot_XP_034575780.1_4095, lcl_NC_048264.1_prot_XP_034580152.1_2732, LOC117843611, LOC117852393, LOC117856847, lcl_NC_048266.1_prot_XP_034590363.1_272, lcl_NC_048266.1_prot_XP_034591587.1_277, LOC117857288, lcl_NC_048267.1_prot_XP_034595765.1_5064, lcl_NC_048267.1_prot_XP_034595767.1_5065

Subsystem: Oxidative phosphate pentose cycle